Path2Models BMID000000142391: Sulfur metabolism
Organism: Carnobacterium maltaromaticum LMA28
3 reactions and 4 genes.
The model assigns no subsystems; reactions are grouped by the KEGG pathway of their KEGG reaction, so a group may be only a fragment of its pathway. Arrows are two-way because the pipeline did not curate directions.

reaction | equation | compartment | EC | gene rule | PMID
MNXR30965_i: O3-acetyl-L-serine:hydrogen-sulfide 2-amino-2-carboxyethyltransferase | acetate + L-cysteine zwitterion ⇌ O-acetyl-L-serine zwitterion + hydrogen sulfide | intracellular | 2.5.1.47, 2.5.1.49, 2.5.1.65, 4.2.99.8 | BN424_487 or BN424_56 | -
MNXR4808_i: acetyl-CoA:L-serine O-acetyltransferase | CoA + O-acetyl-L-serine zwitterion ⇌ acetyl-CoA(4-) + L-serine | intracellular | 2.3.1.30 | BN424_3689 | -
MNXR3051_i: Succinyl-CoA:L-homoserine O-succinyltransferase | CoA + O-succinyl-L-homoserinate(1-) ⇌ L-homoserine zwitterion + succinyl-CoA(5-) | intracellular | 2.3.1.46 | BN424_518 | -